A KEGG organism pathway
Organism: Anoxybacillus sp. B7M1 (Prokaryotes > Bacteria > Bacilli > Anoxybacillus) (part 1 of 2)
Genes are placed on KEGG's reference pathway by orthology. The organism may not use every step.

Reaction sequence 1 (genes listed for only part of it):
(1) Oxaloacetate + Propanoyl-CoA <=> 2-Methylcitrate. 2-Methylcitrate + CoA <=> Propanoyl-CoA + Oxaloacetate + H2O (R00931, EC 2.3.3.5). Catalysed by 2-methylcitrate synthase: citZ (GFC29_2018).
(2) 2-Methylcitrate <=> 2-Methyl-trans-aconitate. Reaction R11263. No gene is listed for this step.
(3) 2-Methyl-trans-aconitate <=> (Z)-But-2-ene-1,2,3-tricarboxylate. Reaction R11264. No gene is listed for this step.
- Alternative to steps 2-3: 2-Methylcitrate <=> (Z)-But-2-ene-1,2,3-tricarboxylate. 2-Methylcitrate <=> (Z)-But-2-ene-1,2,3-tricarboxylate + H2O (R04424, EC 4.2.1.79). Catalysed by 2-methylcitrate dehydratase: prpD (GFC29_3353).
(4) (Z)-But-2-ene-1,2,3-tricarboxylate <=> (2S,3R)-3-Hydroxybutane-1,2,3-tricarboxylate. (2S,3R)-3-Hydroxybutane-1,2,3-tricarboxylate <=> (Z)-But-2-ene-1,2,3-tricarboxylate + H2O (R04425, EC 4.2.1.99). Catalysed by aconitate hydratase A / 2-methylisocitrate dehydratase: acnA (GFC29_552).
(5) (2S,3R)-3-Hydroxybutane-1,2,3-tricarboxylate <=> Succinate. (2S,3R)-3-Hydroxybutane-1,2,3-tricarboxylate <=> Pyruvate + Succinate (R00409, EC 4.1.3.30). Catalysed by isocitrate/methylisocitrate lyase: aceA (GFC29_3553); methylisocitrate lyase: prpB (GFC29_3352).
(6) Succinate <=> Fumarate. Quinone + Succinate <=> Hydroquinone + Fumarate (R02164, EC 1.3.5.1). Catalysed by succinate dehydrogenase flavoprotein subunit: sdhA (GFC29_1960); succinate dehydrogenase iron-sulfur subunit: GFC29_1959; succinate dehydrogenase cytochrome b subunit: sdhC (GFC29_1961).
(7) Fumarate <=> (S)-Malate. (S)-Malate <=> Fumarate + H2O (R01082, EC 4.2.1.2). Catalysed by fumarate hydratase, class I: GFC29_3323; fumarate hydratase, class II: fumC (GFC29_25).
(8) (S)-Malate <=> Oxaloacetate. (S)-Malate + NAD+ <=> Oxaloacetate + NADH + H+ (R00342, EC 1.1.1.37). Catalysed by malate dehydrogenase: mdh (GFC29_2016). Alternatively: (S)-Malate + Quinone <=> Oxaloacetate + Hydroquinone (R00361, EC 1.1.5.4). Catalysed by malate dehydrogenase (quinone): mqo (GFC29_64).

Reaction sequence 2:
(1) D-Fructose 6-phosphate + D-Glyceraldehyde 3-phosphate <=> D-Erythrose 4-phosphate + D-Xylulose 5-phosphate (R01067, EC 2.2.1.1). Catalysed by transketolase: tkt (GFC29_540), GFC29_883, GFC29_884.
(2) D-Erythrose 4-phosphate + D-Fructose 6-phosphate <=> Sedoheptulose 7-phosphate + D-Glyceraldehyde 3-phosphate. Sedoheptulose 7-phosphate + D-Glyceraldehyde 3-phosphate <=> D-Erythrose 4-phosphate + D-Fructose 6-phosphate (R08575, EC 2.2.1.2). Catalysed by transaldolase: fsa (GFC29_2640).
(3) Sedoheptulose 7-phosphate + D-Glyceraldehyde 3-phosphate <=> D-Ribose 5-phosphate + D-Xylulose 5-phosphate (R01641, EC 2.2.1.1). Catalysed by transketolase: tkt, GFC29_883, GFC29_884.
(4) D-Xylulose 5-phosphate <=> D-Ribulose 5-phosphate. D-Ribulose 5-phosphate <=> D-Xylulose 5-phosphate (R01529, EC 5.1.3.1). Catalysed by ribulose-phosphate 3-epimerase: rpe (GFC29_1284), rpe (GFC29_349).
(5) D-Ribulose 5-phosphate <=> D-Ribose 5-phosphate. D-Ribose 5-phosphate <=> D-Ribulose 5-phosphate (R01056, EC 5.3.1.6). Catalysed by ribose 5-phosphate isomerase B: rpiB (GFC29_2621).

Reaction sequence 3:
(1) D-Ribulose 5-phosphate + Formaldehyde <=> D-arabino-Hex-3-ulose 6-phosphate (R05338, EC 4.1.2.43). Catalysed by 3-hexulose-6-phosphate synthase: GFC29_964.
(2) D-arabino-Hex-3-ulose 6-phosphate <=> D-Fructose 6-phosphate (R05339, EC 5.3.1.27). Catalysed by 6-phospho-3-hexuloisomerase: hxlB (GFC29_963).
(3) D-Fructose 6-phosphate <=> D-Fructose 1,6-bisphosphate. ATP + D-Fructose 6-phosphate <=> ADP + D-Fructose 1,6-bisphosphate (R00756, EC 2.7.1.11). Catalysed by 6-phosphofructokinase 1: pfkA (GFC29_2023).
(4) D-Fructose 1,6-bisphosphate <=> D-Glyceraldehyde 3-phosphate. D-Fructose 1,6-bisphosphate <=> Glycerone phosphate + D-Glyceraldehyde 3-phosphate (R01068, EC 4.1.2.13). Catalysed by fructose-bisphosphate aldolase, class II: GFC29_1346, fba (GFC29_2641).

Reaction sequence 4:
(1) Acetyl-CoA <=> Acetyl phosphate. Acetyl-CoA + Orthophosphate <=> CoA + Acetyl phosphate (R00230, EC 2.3.1.8). Catalysed by phosphate acetyltransferase: pta (GFC29_2670).
(2) Acetyl phosphate <=> Acetate. ATP + Acetate <=> ADP + Acetyl phosphate (R00315, EC 2.7.2.1). Catalysed by acetate kinase: ackA (GFC29_2045).

Reaction sequence 5 (genes listed for only part of it):
(1) CO2 + D-Ribulose 1,5-bisphosphate <=> 3-Phospho-D-glycerate. Reaction R00024. No gene is listed for this step.
(2) 3-Phospho-D-glycerate <=> 3-Phospho-D-glyceroyl phosphate. ATP + 3-Phospho-D-glycerate <=> ADP + 3-Phospho-D-glyceroyl phosphate (R01512, EC 2.7.2.3). Catalysed by phosphoglycerate kinase: pgk (GFC29_2345).
(3) 3-Phospho-D-glyceroyl phosphate <=> D-Glyceraldehyde 3-phosphate. D-Glyceraldehyde 3-phosphate + Orthophosphate + NAD+ <=> 3-Phospho-D-glyceroyl phosphate + NADH + H+ (R01061, EC 1.2.1.12, 1.2.1.59). Catalysed by glyceraldehyde 3-phosphate dehydrogenase (phosphorylating): gap (GFC29_2346); glyceraldehyde-3-phosphate dehydrogenase (NAD(P)+) (phosphorylating): gap (GFC29_2009). Alternatively: D-Glyceraldehyde 3-phosphate + Orthophosphate + NADP+ <=> 3-Phospho-D-glyceroyl phosphate + NADPH + H+ (R01063, EC 1.2.1.59). Catalysed by glyceraldehyde-3-phosphate dehydrogenase (NAD(P)+) (phosphorylating): gap.
(4) D-Glyceraldehyde 3-phosphate <=> Glycerone phosphate (R01015, EC 5.3.1.1). Catalysed by triosephosphate isomerase (TIM): tpiA (GFC29_2344).
(5) D-Glyceraldehyde 3-phosphate + Glycerone phosphate <=> D-Fructose 1,6-bisphosphate. Reaction R01068 (GFC29_1346, fba), as in step 4 of reaction sequence 3.
(6) D-Fructose 1,6-bisphosphate <=> D-Fructose 6-phosphate. D-Fructose 1,6-bisphosphate + H2O <=> D-Fructose 6-phosphate + Orthophosphate (R00762, EC 3.1.3.11). Catalysed by fructose-1,6-bisphosphatase II: glpX (GFC29_2638).
(7) D-Fructose 6-phosphate + D-Glyceraldehyde 3-phosphate <=> D-Erythrose 4-phosphate + D-Xylulose 5-phosphate. Reaction R01067 (tkt, GFC29_883, GFC29_884), as in step 1 of reaction sequence 2.
(8) D-Erythrose 4-phosphate + Glycerone phosphate <=> Sedoheptulose 1,7-bisphosphate. Sedoheptulose 1,7-bisphosphate <=> Glycerone phosphate + D-Erythrose 4-phosphate (R01829, EC 4.1.2.13). Catalysed by fructose-bisphosphate aldolase, class II: GFC29_1346, fba.
(9) From the product of step 7: D-Erythrose 4-phosphate + D-Fructose 6-phosphate <=> Sedoheptulose 7-phosphate + D-Glyceraldehyde 3-phosphate. Reaction R08575 (fsa), as in step 2 of reaction sequence 2.
(10) From the product of step 8: Sedoheptulose 1,7-bisphosphate <=> Sedoheptulose 7-phosphate. Reaction R01845. No gene is listed for this step.
(11) Sedoheptulose 7-phosphate + D-Glyceraldehyde 3-phosphate <=> D-Ribose 5-phosphate + D-Xylulose 5-phosphate. Reaction R01641 (tkt, GFC29_883, GFC29_884), as in step 3 of reaction sequence 2.
(12) D-Ribose 5-phosphate <=> D-Ribulose 5-phosphate. Reaction R01056 (rpiB), as in step 5 of reaction sequence 2.
(13) From the product of step 11: D-Xylulose 5-phosphate <=> D-Ribulose 5-phosphate. Reaction R01529 (rpe), as in step 4 of reaction sequence 2.
(14) D-Ribulose 5-phosphate <=> D-Ribulose 1,5-bisphosphate. Reaction R01523. No gene is listed for this step.

Reaction sequence 6 (genes listed for only part of it):
(1) beta-D-Glucose 6-phosphate <=> D-Glucono-1,5-lactone 6-phosphate. beta-D-Glucose 6-phosphate + NADP+ <=> D-Glucono-1,5-lactone 6-phosphate + NADPH + H+ (R02736, EC 1.1.1.363, 1.1.1.49). Catalysed by glucose-6-phosphate 1-dehydrogenase: zwf (GFC29_1604). Alternatively: beta-D-Glucose 6-phosphate + NAD+ <=> D-Glucono-1,5-lactone 6-phosphate + NADH + H+ (R10907, EC 1.1.1.363). Catalysed by glucose-6-phosphate 1-dehydrogenase: zwf.
(2) D-Glucono-1,5-lactone 6-phosphate <=> 6-Phospho-D-gluconate. Reaction R02035. No gene is listed for this step.
(3) 6-Phospho-D-gluconate <=> D-Ribulose 5-phosphate. 6-Phospho-D-gluconate + NADP+ <=> D-Ribulose 5-phosphate + CO2 + NADPH + H+ (R01528, EC 1.1.1.44). Catalysed by 6-phosphogluconate dehydrogenase: gnd (GFC29_1608). Alternatively: 6-Phospho-D-gluconate + NAD+ <=> D-Ribulose 5-phosphate + CO2 + NADH + H+ (R10221, EC 1.1.1.343). Catalysed by 6-phosphogluconate dehydrogenase: gnd.
(4) D-Ribulose 5-phosphate <=> D-Xylulose 5-phosphate. Reaction R01529 (rpe), as in step 4 of reaction sequence 2.
(5) From the product of step 3: D-Ribulose 5-phosphate <=> D-Ribose 5-phosphate. Reaction R01056 (rpiB), as in step 5 of reaction sequence 2.
(6) D-Ribose 5-phosphate + D-Xylulose 5-phosphate <=> Sedoheptulose 7-phosphate + D-Glyceraldehyde 3-phosphate. Reaction R01641 (tkt, GFC29_883, GFC29_884), as in step 3 of reaction sequence 2.
(7) Sedoheptulose 7-phosphate + D-Glyceraldehyde 3-phosphate <=> D-Erythrose 4-phosphate + D-Fructose 6-phosphate. Reaction R08575 (fsa), as in step 2 of reaction sequence 2.
(8) D-Erythrose 4-phosphate + D-Xylulose 5-phosphate <=> D-Fructose 6-phosphate + D-Glyceraldehyde 3-phosphate. Reaction R01067 (tkt, GFC29_883, GFC29_884), as in step 1 of reaction sequence 2.
(9) D-Fructose 6-phosphate <=> alpha-D-Glucose 6-phosphate. alpha-D-Glucose 6-phosphate <=> D-Fructose 6-phosphate (R13199, EC 5.3.1.9). Catalysed by glucose-6-phosphate isomerase: pgi (GFC29_2189).
(10) alpha-D-Glucose 6-phosphate <=> beta-D-Glucose 6-phosphate (R02739, EC 5.3.1.9). Catalysed by glucose-6-phosphate isomerase: pgi.

Reaction sequence 7 (genes listed for only part of it):
(1) Acetyl-CoA <=> Pyruvate. 2 Reduced ferredoxin + Acetyl-CoA + CO2 + 2 H+ <=> 2 Oxidized ferredoxin + Pyruvate + CoA (R01196, EC 1.2.7.11). Catalysed by 2-oxoglutarate/2-oxoacid ferredoxin oxidoreductase subunit alpha: GFC29_473; 2-oxoglutarate/2-oxoacid ferredoxin oxidoreductase subunit beta: GFC29_474.
(2) Pyruvate <=> Phosphoenolpyruvate. Reaction R00199 or R00206. No gene is listed for this step.
(3) Phosphoenolpyruvate <=> Oxaloacetate. Reaction R00345. No gene is listed for this step.
- Alternative to steps 2-3: Pyruvate <=> Oxaloacetate. ATP + Pyruvate + HCO3- <=> ADP + Orthophosphate + Oxaloacetate (R00344, EC 6.4.1.1). Catalysed by pyruvate carboxylase: pyc (GFC29_261).
(4) Oxaloacetate <=> (S)-Malate. Reaction R00342 (mdh), as in step 8 of reaction sequence 1.
(5) (S)-Malate <=> Fumarate. Reaction R01082 (GFC29_3323, fumC), as in step 7 of reaction sequence 1.
(6) Fumarate <=> Succinate. Reaction R02164 (sdhA, GFC29_1959, sdhC), as in step 6 of reaction sequence 1.
(7) Succinate <=> Succinyl-CoA. ATP + Succinate + CoA <=> ADP + Orthophosphate + Succinyl-CoA (R00405, EC 6.2.1.5). Catalysed by succinyl-CoA synthetase alpha subunit: sucD (GFC29_379); succinyl-CoA synthetase beta subunit: sucC (GFC29_378).
(8) Succinyl-CoA <=> 2-Oxoglutarate. 2 Reduced ferredoxin + Succinyl-CoA + CO2 + 2 H+ <=> 2 Oxidized ferredoxin + 2-Oxoglutarate + CoA (R01197, EC 1.2.7.11, 1.2.7.3). Catalysed by 2-oxoglutarate/2-oxoacid ferredoxin oxidoreductase subunit alpha: GFC29_473; 2-oxoglutarate/2-oxoacid ferredoxin oxidoreductase subunit beta: GFC29_474.
(9) 2-Oxoglutarate <=> Isocitrate. Isocitrate + NADP+ <=> 2-Oxoglutarate + CO2 + NADPH + H+ (R00267, EC 1.1.1.42). Catalysed by isocitrate dehydrogenase: icd (GFC29_2017).
(10) Isocitrate <=> cis-Aconitate. Isocitrate <=> cis-Aconitate + H2O (R01900, EC 4.2.1.3). Catalysed by aconitate hydratase: acnA.
(11) cis-Aconitate <=> Citrate. Citrate <=> cis-Aconitate + H2O (R01325, EC 4.2.1.3). Catalysed by aconitate hydratase: acnA.
(12) Citrate <=> (3S)-Citryl-CoA. Reaction R01322. No gene is listed for this step.
(13) (3S)-Citryl-CoA <=> Oxaloacetate + Acetyl-CoA. Reaction R00354. No gene is listed for this step.

Reaction sequence 8 (genes listed for only part of it):
(1) Phenylacetic acid <=> Phenylacetyl-CoA. ATP + Phenylacetic acid + CoA <=> AMP + Diphosphate + Phenylacetyl-CoA (R02539, EC 6.2.1.30). Catalysed by phenylacetate-CoA ligase: paaF (GFC29_1213).
(2) Phenylacetyl-CoA <=> 2-(1,2-Epoxy-1,2-dihydrophenyl)acetyl-CoA. Phenylacetyl-CoA + Oxygen + NADPH + H+ <=> 2-(1,2-Epoxy-1,2-dihydrophenyl)acetyl-CoA + H2O + NADP+ (R09838, EC 1.14.13.149). Catalysed by ring-1,2-phenylacetyl-CoA epoxidase subunit PaaA: GFC29_1212, GFC29_1293; ring-1,2-phenylacetyl-CoA epoxidase subunit PaaB: GFC29_1211; ring-1,2-phenylacetyl-CoA epoxidase subunit PaaC: GFC29_1210; ring-1,2-phenylacetyl-CoA epoxidase subunit PaaD: paaJ (GFC29_1209).
(3) 2-(1,2-Epoxy-1,2-dihydrophenyl)acetyl-CoA <=> 2-Oxepin-2(3H)-ylideneacetyl-CoA (R09837, EC 5.3.3.18). Catalysed by 2-(1,2-epoxy-1,2-dihydrophenyl)acetyl-CoA isomerase: GFC29_1206.
(4) 2-Oxepin-2(3H)-ylideneacetyl-CoA <=> 3-Oxo-5,6-dehydrosuberyl-CoA semialdehyde. Reaction R09836. No gene is listed for this step.
(5) 3-Oxo-5,6-dehydrosuberyl-CoA semialdehyde <=> 3-Oxo-5,6-dehydrosuberyl-CoA. Reaction R09820. No gene is listed for this step.
(6) 3-Oxo-5,6-dehydrosuberyl-CoA <=> 5-Carboxy-2-pentenoyl-CoA. 3-Oxo-5,6-dehydrosuberyl-CoA + CoA <=> 5-Carboxy-2-pentenoyl-CoA + Acetyl-CoA (R09839, EC 2.3.1.223). Catalysed by 2-(1,2-epoxy-1,2-dihydrophenyl)acetyl-CoA isomerase: GFC29_1206.
(7) 5-Carboxy-2-pentenoyl-CoA <=> (3S)-3-Hydroxyadipyl-CoA. 5-Carboxy-2-pentenoyl-CoA + H2O <=> (3S)-3-Hydroxyadipyl-CoA (R06942, EC 4.2.1.17). Catalysed by enoyl-CoA hydratase: GFC29_1207.
(8) (3S)-3-Hydroxyadipyl-CoA <=> 3-Oxoadipyl-CoA. (3S)-3-Hydroxyadipyl-CoA + NAD+ <=> 3-Oxoadipyl-CoA + NADH + H+ (R06941, EC 1.1.1.157). Catalysed by 3-hydroxybutyryl-CoA dehydrogenase: GFC29_1204, GFC29_1818, GFC29_2650, GFC29_513.
(9) 3-Oxoadipyl-CoA <=> Succinyl-CoA. Succinyl-CoA + Acetyl-CoA <=> CoA + 3-Oxoadipyl-CoA (R00829, EC 2.3.1.16). Catalysed by acetyl-CoA acyltransferase: GFC29_2279, GFC29_514.

Reaction sequence 9 (genes listed for only part of it):
(1) D-Gluconic acid <=> 2-Dehydro-3-deoxy-D-gluconate. Reaction R01538. No gene is listed for this step.
(2) 2-Dehydro-3-deoxy-D-gluconate <=> 2-Dehydro-3-deoxy-6-phospho-D-gluconate. ATP + 2-Dehydro-3-deoxy-D-gluconate <=> ADP + 2-Dehydro-3-deoxy-6-phospho-D-gluconate (R01541, EC 2.7.1.45). Catalysed by 2-dehydro-3-deoxygluconokinase: GFC29_598, GFC29_967.
(3) 2-Dehydro-3-deoxy-6-phospho-D-gluconate <=> D-Glyceraldehyde 3-phosphate + Pyruvate (R05605, EC 4.1.2.14). Catalysed by 2-dehydro-3-deoxyphosphogluconate aldolase / (4S)-4-hydroxy-2-oxoglutarate aldolase: eda (GFC29_597).
(4) D-Glyceraldehyde 3-phosphate <=> 3-Phospho-D-glyceroyl phosphate. Reaction R01061 (gap), as in step 3 of reaction sequence 5. Alternatively: Reaction R01063 (gap), as in step 3 of reaction sequence 5.
(5) 3-Phospho-D-glyceroyl phosphate <=> 3-Phospho-D-glycerate. Reaction R01512 (pgk), as in step 2 of reaction sequence 5.

Reaction sequence 10 (genes listed for only part of it):
(1) 3,4-Dihydroxyphenylacetate <=> 2-Hydroxy-5-carboxymethylmuconate semialdehyde. Reaction R03303. No gene is listed for this step.
(2) 2-Hydroxy-5-carboxymethylmuconate semialdehyde <=> 5-Carboxymethyl-2-hydroxymuconate. 2-Hydroxy-5-carboxymethylmuconate semialdehyde + NAD+ + H2O <=> 5-Carboxymethyl-2-hydroxymuconate + NADH + H+ (R04418, EC 1.2.1.60). Catalysed by 5-carboxymethyl-2-hydroxymuconic-semialdehyde dehydrogenase: hpaE (GFC29_53).
(3) 5-Carboxymethyl-2-hydroxymuconate <=> 5-Carboxy-2-oxohept-3-enedioate (R04379, EC 5.3.3.10). Catalysed by 5-carboxymethyl-2-hydroxymuconate isomerase: GFC29_63.
(4) 5-Carboxy-2-oxohept-3-enedioate <=> 2-Hydroxyhepta-2,4-dienedioate. 5-Carboxy-2-oxohept-3-enedioate <=> 2-Hydroxyhepta-2,4-dienedioate + CO2 (R04380, EC 4.1.1.68). Catalysed by 5-oxopent-3-ene-1,2,5-tricarboxylate decarboxylase / 2-hydroxyhepta-2,4-diene-1,7-dioate isomerase: hpaG (GFC29_61), hpaG (GFC29_62).
(5) 2-Hydroxyhepta-2,4-dienedioate <=> 2-Oxohept-3-enedioate. 2-Oxohept-3-enedioate <=> 2-Hydroxyhepta-2,4-dienedioate (R04134, EC 5.3.3.-). Catalysed by 5-oxopent-3-ene-1,2,5-tricarboxylate decarboxylase / 2-hydroxyhepta-2,4-diene-1,7-dioate isomerase: hpaG.

Reaction sequence 11 (genes listed for only part of it):
(1) Sulfate <=> Adenylyl sulfate. ATP + Sulfate <=> Diphosphate + Adenylyl sulfate (R00529, EC 2.7.7.4). Catalysed by sulfate adenylyltransferase: sat (GFC29_3307).
(2) Adenylyl sulfate <=> 3'-Phosphoadenylyl sulfate. ATP + Adenylyl sulfate <=> ADP + 3'-Phosphoadenylyl sulfate (R00509, EC 2.7.1.25). Catalysed by adenylylsulfate kinase: cysC (GFC29_3306).
(3) 3'-Phosphoadenylyl sulfate <=> Sulfite. Thioredoxin + 3'-Phosphoadenylyl sulfate <=> Thioredoxin disulfide + Sulfite + Adenosine 3',5'-bisphosphate (R02021, EC 1.8.4.8). Catalysed by phosphoadenosine phosphosulfate reductase: GFC29_3309.
(4) Sulfite <=> Hydrogen sulfide. Reaction R00858 or R00859. No gene is listed for this step.

Further reactions:
- Acetyl-CoA <=> Malonyl-CoA. ATP + Acetyl-CoA + HCO3- <=> ADP + Orthophosphate + Malonyl-CoA (R00742, EC 6.4.1.2). Catalysed by acetyl-CoA carboxylase, biotin carboxylase subunit: GFC29_1005, accC (GFC29_1658); acetyl-CoA carboxylase carboxyl transferase subunit alpha: accA (GFC29_2024); acetyl-CoA carboxylase carboxyl transferase subunit beta: accD (GFC29_2025); acetyl-CoA carboxylase biotin carboxyl carrier protein: yngHB (GFC29_1004), accB (GFC29_1659).
- 3-Hydroxypropionyl-CoA <=> Propenoyl-CoA. 3-Hydroxypropionyl-CoA <=> Propenoyl-CoA + H2O (R03045, EC 4.2.1.17). Catalysed by enoyl-CoA hydratase: GFC29_1207.
- Propanoyl-CoA <=> (S)-Methylmalonyl-CoA. ATP + Propanoyl-CoA + HCO3- <=> ADP + Orthophosphate + (S)-Methylmalonyl-CoA (R01859, EC 6.4.1.3). Catalysed by propionyl-CoA carboxylase beta subunit: GFC29_1615.
- (S)-Methylmalonyl-CoA <=> (R)-Methylmalonyl-CoA. (R)-Methylmalonyl-CoA <=> (S)-Methylmalonyl-CoA (R02765, EC 5.1.99.1). Catalysed by methylmalonyl-CoA/ethylmalonyl-CoA epimerase: mce (GFC29_1616).
- (R)-Methylmalonyl-CoA <=> Succinyl-CoA (R00833, EC 5.4.99.2). Catalysed by methylmalonyl-CoA mutase: GFC29_1628, GFC29_1629.
- Succinate semialdehyde <=> 4-Hydroxybutanoic acid. 4-Hydroxybutanoic acid + NADP+ <=> Succinate semialdehyde + H+ + NADPH (R09281, EC 1.1.1.-). Catalysed by glyoxylate/succinic semialdehyde reductase: GFC29_3270.
- Crotonoyl-CoA <=> (S)-3-Hydroxybutanoyl-CoA. (S)-3-Hydroxybutanoyl-CoA <=> Crotonoyl-CoA + H2O (R03026, EC 4.2.1.17). Catalysed by enoyl-CoA hydratase: GFC29_1207; enoyl-CoA hydratase: GFC29_1976.
- (S)-3-Hydroxybutanoyl-CoA <=> Acetoacetyl-CoA. (S)-3-Hydroxybutanoyl-CoA + NAD+ <=> Acetoacetyl-CoA + NADH + H+ (R01975, EC 1.1.1.35). Catalysed by 3-hydroxyacyl-CoA dehydrogenase: GFC29_2280.
- Acetoacetyl-CoA <=> Acetyl-CoA. 2 Acetyl-CoA <=> CoA + Acetoacetyl-CoA (R00238, EC 2.3.1.16, 2.3.1.9). Catalysed by acetyl-CoA C-acetyltransferase: GFC29_2651; acetyl-CoA acyltransferase: GFC29_2279, GFC29_514.
- Catechol <=> 2-Hydroxymuconate semialdehyde. Catechol + Oxygen <=> 2-Hydroxymuconate semialdehyde (R00816, EC 1.13.11.2). Catalysed by catechol 2,3-dioxygenase: GFC29_3482.
- 2-Hydroxymuconate <=> gamma-Oxalocrotonate (R03966, EC 5.3.2.6). Catalysed by 4-oxalocrotonate tautomerase: GFC29_2662.
- 4-Methylcatechol <=> 2-Hydroxy-5-methyl-cis,cis-muconic semialdehyde. 4-Methylcatechol + Oxygen <=> 2-Hydroxy-5-methyl-cis,cis-muconic semialdehyde (R05295, EC 1.13.11.2). Catalysed by catechol 2,3-dioxygenase: GFC29_3482.
- 2-Hydroxy-5-methyl-cis,cis-muconate <=> 2-Oxo-5-methyl-cis-muconate (R05389, EC 5.3.2.6). Catalysed by 4-oxalocrotonate tautomerase: GFC29_2662.
- (R)-3-Hydroxybutanoyl-CoA <=> Crotonoyl-CoA. (R)-3-Hydroxybutanoyl-CoA <=> Crotonoyl-CoA + H2O (R03027, EC 4.2.1.55). Catalysed by 3-hydroxybutyryl-CoA dehydratase: GFC29_2015.
- (2S)-Ethylmalonyl-CoA <=> (2R)-Ethylmalonyl-CoA (R09979, EC 5.1.99.1). Catalysed by methylmalonyl-CoA/ethylmalonyl-CoA epimerase: mce.
- Oxaloacetate + Acetyl-CoA <=> Citrate. Citrate + CoA <=> Acetyl-CoA + H2O + Oxaloacetate (R00351, EC 2.3.3.1, 2.3.3.5). Catalysed by citrate synthase: citZ, mmgD (GFC29_3354).
- Isocitrate <=> Oxalosuccinate. Isocitrate + NADP+ <=> Oxalosuccinate + NADPH + H+ (R01899, EC 1.1.1.42). Catalysed by isocitrate dehydrogenase: icd.
- Oxalosuccinate <=> 2-Oxoglutarate. Oxalosuccinate <=> 2-Oxoglutarate + CO2 (R00268, EC 1.1.1.42). Catalysed by isocitrate dehydrogenase: icd.
- 2-Oxoglutarate <=> L-Glutamate. L-Glutamate + NADP+ + H2O <=> 2-Oxoglutarate + Ammonia + NADPH + H+ (R00248, EC 1.4.1.13). Catalysed by glutamate synthase (NADPH) large chain: GFC29_3390, GFC29_629; glutamate synthase (NADPH) small chain: gltD (GFC29_630).
- Glycine <=> L-Serine. 5,10-Methylenetetrahydrofolate + Glycine + H2O <=> Tetrahydrofolate + L-Serine (R00945, EC 2.1.2.1). Catalysed by glycine hydroxymethyltransferase: GFC29_2619.
- Hydroxypyruvate <=> D-Glycerate. D-Glycerate + NAD+ <=> Hydroxypyruvate + NADH + H+ (R01388, EC 1.1.1.26). Catalysed by glyoxylate reductase: GFC29_2245.
- D-Glycerate <=> 2-Phospho-D-glycerate. D-Glycerate + ATP <=> 2-Phospho-D-glycerate + ADP (R08572, EC 2.7.1.165). Catalysed by glycerate 2-kinase: GFC29_2703.
- 2-Phospho-D-glycerate <=> Phosphoenolpyruvate. 2-Phospho-D-glycerate <=> Phosphoenolpyruvate + H2O (R00658, EC 4.2.1.11). Catalysed by enolase 1/2/3: eno (GFC29_2342).
- trans-3-Hydroxycinnamate <=> trans-2,3-Dihydroxycinnamate. trans-3-Hydroxycinnamate + Oxygen + NADH + H+ <=> trans-2,3-Dihydroxycinnamate + H2O + NAD+ (R06787, EC 1.14.13.127). Catalysed by 3-(3-hydroxy-phenyl)propionate hydroxylase: GFC29_1810.
- Acetate <=> Acetyl-CoA. ATP + Acetate + CoA <=> AMP + Diphosphate + Acetyl-CoA (R00235, EC 6.2.1.1). Catalysed by acetyl-CoA synthetase: GFC29_2043, GFC29_2053, GFC29_2064.
- Formate + Tetrahydrofolate <=> 10-Formyltetrahydrofolate. Tetrahydrofolate + Formate + ATP <=> ADP + Orthophosphate + 10-Formyltetrahydrofolate (R00943, EC 6.3.4.3). Catalysed by formate--tetrahydrofolate ligase: GFC29_762.
- 10-Formyltetrahydrofolate <=> 5,10-Methenyltetrahydrofolate. 5,10-Methenyltetrahydrofolate + H2O <=> 10-Formyltetrahydrofolate + H+ (R01655, EC 3.5.4.9). Catalysed by methylenetetrahydrofolate dehydrogenase (NADP+) / methenyltetrahydrofolate cyclohydrolase: GFC29_1655.
- 5,10-Methenyltetrahydrofolate <=> 5,10-Methylenetetrahydrofolate. 5,10-Methylenetetrahydrofolate + NADP+ <=> 5,10-Methenyltetrahydrofolate + NADPH (R01220, EC 1.5.1.5). Catalysed by methylenetetrahydrofolate dehydrogenase (NADP+) / methenyltetrahydrofolate cyclohydrolase: GFC29_1655.
- 5,10-Methylenetetrahydrofolate <=> 5-Methyltetrahydrofolate. 5-Methyltetrahydrofolate + NAD+ <=> 5,10-Methylenetetrahydrofolate + NADH + H+ (R07168, EC 1.5.1.54). Catalysed by methionine synthase / methylenetetrahydrofolate reductase (NADH): GFC29_3589.
- (2R)-3-Sulfolactate <=> 3-Sulfopyruvate. (2R)-3-Sulfolactate + NAD+ <=> 3-Sulfopyruvate + NADH + H+ (R07136, EC 1.1.1.37). Catalysed by malate dehydrogenase: mdh.
- L-Aspartate <=> 4-Phospho-L-aspartate. ATP + L-Aspartate <=> ADP + 4-Phospho-L-aspartate (R00480, EC 2.7.2.4). Catalysed by aspartate kinase: GFC29_1963, GFC29_2543, GFC29_448.
- 4-Phospho-L-aspartate <=> L-Aspartate 4-semialdehyde. L-Aspartate 4-semialdehyde + Orthophosphate + NADP+ <=> 4-Phospho-L-aspartate + NADPH + H+ (R02291, EC 1.2.1.11). Catalysed by aspartate-semialdehyde dehydrogenase: asd (GFC29_447).
- Ascorbate <=> L-Ascorbate 6-phosphate. Protein N(pi)-phospho-L-histidine + Ascorbate <=> Protein histidine + L-Ascorbate 6-phosphate (R07671, EC 2.7.1.194). Catalysed by ascorbate PTS system EIIA or EIIAB component: GFC29_3801, GFC29_887; ascorbate PTS system EIIB component: GFC29_3802, GFC29_578, GFC29_886; ascorbate PTS system EIIC component: GFC29_3803, GFC29_579, GFC29_885.
- L-Ribulose 5-phosphate <=> D-Xylulose 5-phosphate (R05850, EC 5.1.3.4). Catalysed by L-ribulose-5-phosphate 4-epimerase: araD (GFC29_669).
- D-Galacturonate <=> D-Tagaturonate (R01983, EC 5.3.1.12). Catalysed by glucuronate isomerase: GFC29_695.
- 3-Oxopropanoate <=> Acetyl-CoA. 3-Oxopropanoate + CoA + NAD+ <=> Acetyl-CoA + CO2 + NADH + H+ (R00705, EC 1.2.1.18, 1.2.1.27). Catalysed by malonate-semialdehyde dehydrogenase (acetylating) / methylmalonate-semialdehyde dehydrogenase: mmsA (GFC29_1349), mmsA (GFC29_640).
- 3-Oxopropanoate <=> Acetyl-CoA. 3-Oxopropanoate + CoA + NADP+ <=> Acetyl-CoA + CO2 + NADPH + H+ (R00706, EC 1.2.1.18). Catalysed by malonate-semialdehyde dehydrogenase (acetylating) / methylmalonate-semialdehyde dehydrogenase: mmsA.

This pathway is Microbial metabolism in diverse environments - Anoxybacillus sp. B7M1.
KEGG pathway anl01120
Class: Pathway map
